One subsystem of Path2Models BMID000000141395, a genome-scale metabolic model of Methylobacterium extorquens (strain PA1): 7 reactions and 14 genes.
The model assigns no subsystems; reactions are grouped by the KEGG pathway of their KEGG reaction, so a group may be only a fragment of its pathway. Arrows are two-way because the pipeline did not curate directions.

reaction | equation | compartment | EC | gene rule | PMID
(S)-3-Hydroxybutanoyl-CoA hydro-lyase | H2O + crotonoyl-CoA(4-) <=> (S)-3-hydroxybutanoyl-CoA(4-) | intracellular | 4.2.1.-, 4.2.1.116, 4.2.1.17, 4.2.1.55 | Mext_3241 or Mext_4237 or MetaCyc_GI32_3662_MONOMER or MetaCyc_GI32_4294_MONOMER or MetaCyc_GI32_4496_MONOMER or MetaCyc_GI32_4711_MONOMER | -
(S)-3-Hydroxybutanoyl-CoA:NADP+ oxidoreductase | H(+) + acetoacetyl-CoA(4-) + NADPH <=> (S)-3-hydroxybutanoyl-CoA(4-) + NADP(+) | intracellular | 1.1.1.157, 1.1.1.35 | Mext_1544 or Mext_3241 | -
Acetyl-CoA:acetyl-CoA C-acetyltransferase | CoA + acetoacetyl-CoA(4-) <=> 2 acetyl-CoA(4-) | intracellular | 2.3.1.16, 2.3.1.9 | Mext_3244 or Mext_3469 | -
acetaldehyde:NAD+ oxidoreductase (CoA-acetylating) | H(+) + NADH(2-) + acetyl-CoA(4-) <=> CoA + acetaldehyde + NAD(+) | intracellular | 1.2.1.10 | MetaCyc_GI32_3475_MONOMER or MetaCyc_GI32_4262_MONOMER | -
benzene,NADH:oxygene 1,2-oxidoreductase | H(+) + NADH(2-) + benzene + dioxygen <=> cis-1,2-dihydrobenzene-1,2-diol + NAD(+) | intracellular | 1.14.12.3 | Mext_0977 | -
4-Carboxymuconolactone carboxy-lyase | H(+) + 2-(carboxylatomethyl)-5-oxo-2,5-dihydro-2-furoate(2-) <=> CO(2) + 5-oxo-4,5-dihydro-2-furylacetate | intracellular | 4.1.1.44 | Mext_0484 | -
R03966 | (3E)-2-oxohex-3-enedioate <=> (3E)-2-oxohex-3-enedioate | intracellular | 5.3.2.-, 5.3.2.6 | Mext_3620 | -

Genes: Mext_3241, Mext_4237, MetaCyc_GI32_3662_MONOMER, MetaCyc_GI32_4294_MONOMER, MetaCyc_GI32_4496_MONOMER, MetaCyc_GI32_4711_MONOMER, Mext_3244, Mext_3469, Mext_0977, Mext_0484, Mext_1544, Mext_3620, MetaCyc_GI32_3475_MONOMER, MetaCyc_GI32_4262_MONOMER

Subsystem: Benzoate degradation